Shewanella_halifaxensis_HAW-EB4_SEED_model (yw595/SEED): Exchange and demand reactions
Organism: Shewanella halifaxensis
94 reactions.

Boundary reactions, extracellular, both ways: (CH3)3N; Urea; Uridine; Deoxyinosine; Na+_Na; met-L-ala-L; L-Isoleucine; L-Tyrosine; HYXN; Thymidine; Deoxycytidine; Choline; Carnitine; Ca2+; Vitamin B12r; H2O; ala-L-glu-L; D-Glucose; Deoxyuridine; gly-asp-L; (CH3)3NO; Gly-Cys; Myristic acid; gly-pro-L; L-Lactate; PAN; Sulfate; Cytidine; Thyminose; L-Glutamate; Gly-Phe; D-Ribose; Uracil; Vitamin B12; L-Valine; Phosphate; Gly-Tyr; 4-Hydroxy-benzylalcohol; Nitrite; NH3; L-Tryptophan; XAN; L-Lysine; 5-Methylthio-D-ribose; Cytosine; Fe2+; Mn2+; Gly-Met; Mg_Mg; PPi; ala-L-Thr-L; L-Serine; ocdca; H+; Zn2+; Gly-Leu; Co2+; GABA; Gly-Gln; Deoxyadenosine; L-Leucine; L-Proline; Ala-Leu; gamma-butyrobetaine; O2; Palmitate; Cu2+; Glycine; Cd2+; Molybdate; CO2; Cbl; Hg2+; L-alanylglycine; K+; Ala-His; Spermidine; BET; Cl-; ala-L-asp-L; Adenosine; gly-glu-L; Deoxyguanosine; Formate; gly-asn-L; fe3; Nitrate; Putrescine; Inosine; L-Glutamine; Pb; Cys-Gly; Ala-Gln.
Boundary reactions, cytosol, both ways: Biomass.